One subsystem of AGORA2 Salmonella enterica subsp enterica serovar Enteritidis str CVM 76 3618, a genome-scale metabolic model of Salmonella enterica subsp enterica serovar Enteritidis str CVM 76 3618, version 2.01: 9 reactions and 8 genes.

- Fe2+ + Protoporphyrin -> 2 H+ + Protoheme in the cytosol. Ferrochelatase, Cytosol, encoded by SEEE3618_RS44945.
- Farnesyl diphosphate + H2O + Protoheme -> Heme O + Diphosphate in the cytosol. Heme O synthase (EC 2.5.1.-), encoded by SEEE3618_RS44710.
- L-Glutamate 1-semialdehyde <-> 5-Amino-4-oxopentanoate in the cytosol. glutamate-1-semialdehyde aminotransferase (EC 5.4.3.8), encoded by SEEE3618_RS42765.
- 2 5-Amino-4-oxopentanoate -> 2 H2O + H+ + Porphobilinogen in the cytosol. Porphobilinogen Synthase (EC 4.2.1.24), encoded by SEEE3618_RS44370.
- H2O + 4 Porphobilinogen -> Hydroxymethylbilane + 4 Ammonium in the cytosol. Hydroxymethylbilane Synthase (EC 2.5.1.61, 4.3.1.8), encoded by SEEE3618_RS37095.
- Hydroxymethylbilane -> H2O + Uroporphyrinogen III in the cytosol. Uroporphyrinogen-Iii Synthase (EC 4.2.1.75), encoded by SEEE3618_RS37090.
- 4 H+ + Uroporphyrinogen III -> 4 CO2 + Coproporphyrinogen III in the cytosol. Uroporphyrinogen Decarboxylase (Uroporphyrinogen Iii) (EC 4.1.1.37), encoded by SEEE3618_RS32650.
- Coproporphyrinogen III + 2 H+ + O2 -> 2 CO2 + 2 H2O + Protoporphyrinogen IX in the cytosol. Coproporphyrinogen Oxidase (O2 Required) (EC 1.3.3.3), encoded by SEEE3618_RS30400.
- UroporphyrinogenI + 4 H+ -> 4 CO2 + Coproporphyrinogen I in the cytosol. uroporphyrinogen decarboxylase (uroporphyrinogen I) (EC 4.1.1.37), encoded by SEEE3618_RS32650.

Subsystem: Heme synthesis